2-Oxocarboxylic acid metabolism - Halorussus gelatinilyticus
KEGG pathway haxz01210
Organism: Halorussus gelatinilyticus (Prokaryotes > Archaea > Methanobacteriota > Halorussus)
Derived from the reference map by orthology, which does not show that the pathway is active here.
Class: Pathway map

2-Oxocarboxylic acids, also called 2-oxo acids and alpha-keto acids, are the most elementary set of metabolites that includes pyruvate (2-oxopropanoate), 2-oxobutanoate, oxaloacetate (2-oxosuccinate) and 2-oxoglutarate. This diagram illustrates the architecture of chain extension and modification reaction modules for 2-oxocarboxylic acids. The chain extension module RM001 is a tricarboxylic pathway where acetyl-CoA derived carbon is used to extend the chain length by one. The chain modification modules RM002 (including RM032) and RM033, together with a reductive amination step (RC00006 or RC00036), generate basic and branched-chain amino acids, respectively. The modification module RM030 is used in the biosynthesis of glucosinolates, a class of plant secondary metabolites, for conversion to oxime followed by addition of thio-glucose moiety. Furthermore, the chain extension from 2-oxoadipate to 2-oxosuberate is followed by coenzyme B biosynthesis in methonogenic archaea.

Valine/isoleucine biosynthesis, pyruvate => valine / 2-oxobutanoate => isoleucine (module M00019, complete in this genome):
(1) Pyruvate => (S)-2-Acetolactate. (S)-2-Acetolactate + CO2 <=> 2 Pyruvate (R00226, EC 2.2.1.6). Catalysed by acetolactate synthase I/II/III large subunit: ilvB (M0R88_17275); acetolactate synthase I/III small subunit: ilvN (M0R88_17270).
(2) (S)-2-Acetolactate <=> 3-Hydroxy-3-methyl-2-oxobutanoic acid (R05071, EC 1.1.1.86). Catalysed by ketol-acid reductoisomerase: ilvC (M0R88_17265).
(3) 3-Hydroxy-3-methyl-2-oxobutanoic acid => (R)-2,3-Dihydroxy-3-methylbutanoate. (R)-2,3-Dihydroxy-3-methylbutanoate + NADP+ <=> 3-Hydroxy-3-methyl-2-oxobutanoic acid + NADPH + H+ (R04440, EC 1.1.1.86). Catalysed by ketol-acid reductoisomerase: ilvC.
* Alternative to steps 2-3: (S)-2-Acetolactate => (R)-2,3-Dihydroxy-3-methylbutanoate. (R)-2,3-Dihydroxy-3-methylbutanoate + NADP+ <=> (S)-2-Acetolactate + NADPH + H+ (R04439, EC 1.1.1.86). Catalysed by ketol-acid reductoisomerase: ilvC.
(4) (R)-2,3-Dihydroxy-3-methylbutanoate => 3-Methyl-2-oxobutanoic acid. (R)-2,3-Dihydroxy-3-methylbutanoate <=> 3-Methyl-2-oxobutanoic acid + H2O (R04441, EC 4.2.1.9). Catalysed by dihydroxy-acid dehydratase: ilvD (M0R88_02660).
(5) 3-Methyl-2-oxobutanoic acid <=> L-Valine. L-Valine + 2-Oxoglutarate <=> 3-Methyl-2-oxobutanoic acid + L-Glutamate (R01214, EC 2.6.1.42). Catalysed by branched-chain amino acid aminotransferase: M0R88_07215, M0R88_11285.
(6) New starting compound: 2-Oxobutanoate => (S)-2-Aceto-2-hydroxybutanoate. Pyruvate + 2-Oxobutanoate <=> (S)-2-Aceto-2-hydroxybutanoate + CO2 (R08648, EC 2.2.1.6). Catalysed by acetolactate synthase I/II/III large subunit: ilvB; acetolactate synthase I/III small subunit: ilvN.
(7) (S)-2-Aceto-2-hydroxybutanoate <=> (R)-3-Hydroxy-3-methyl-2-oxopentanoate (R05069, EC 1.1.1.86). Catalysed by ketol-acid reductoisomerase: ilvC.
(8) (R)-3-Hydroxy-3-methyl-2-oxopentanoate => (R)-2,3-Dihydroxy-3-methylpentanoate. (R)-2,3-Dihydroxy-3-methylpentanoate + NADP+ <=> (R)-3-Hydroxy-3-methyl-2-oxopentanoate + NADPH + H+ (R05068, EC 1.1.1.86). Catalysed by ketol-acid reductoisomerase: ilvC.
(9) (R)-2,3-Dihydroxy-3-methylpentanoate => (S)-3-Methyl-2-oxopentanoic acid. (R)-2,3-Dihydroxy-3-methylpentanoate <=> (S)-3-Methyl-2-oxopentanoic acid + H2O (R05070, EC 4.2.1.9). Catalysed by dihydroxy-acid dehydratase: ilvD.
(10) (S)-3-Methyl-2-oxopentanoic acid <=> L-Isoleucine. L-Isoleucine + 2-Oxoglutarate <=> (S)-3-Methyl-2-oxopentanoic acid + L-Glutamate (R02199, EC 2.6.1.42). Catalysed by branched-chain amino acid aminotransferase: M0R88_07215, M0R88_11285.

Citrate cycle, first carbon oxidation, oxaloacetate => 2-oxoglutarate (module M00010, complete in this genome):
(1) Oxaloacetate + Acetyl-CoA => Citrate. Citrate + CoA <=> Acetyl-CoA + H2O + Oxaloacetate (R00351, EC 2.3.3.5). Catalysed by 2-methylcitrate synthase: M0R88_07090.
(2) Citrate => Isocitrate. Citrate <=> cis-Aconitate + H2O (R01325, EC 4.2.1.3). Catalysed by aconitate hydratase A / 2-methylisocitrate dehydratase: M0R88_09005. Then: Isocitrate <=> cis-Aconitate + H2O (R01900, EC 4.2.1.3). Catalysed by aconitate hydratase A / 2-methylisocitrate dehydratase: M0R88_09005. Alternatively: Citrate <=> Isocitrate (R01324, EC 4.2.1.3). Catalysed by aconitate hydratase A / 2-methylisocitrate dehydratase: M0R88_09005.
(3) Isocitrate => 2-Oxoglutarate. Isocitrate + NADP+ <=> Oxalosuccinate + NADPH + H+ (R01899, EC 1.1.1.42). Catalysed by isocitrate dehydrogenase: icd (M0R88_03895). Then: Oxalosuccinate <=> 2-Oxoglutarate + CO2 (R00268, EC 1.1.1.42). Catalysed by isocitrate dehydrogenase: icd. Alternatively: Isocitrate + NADP+ <=> 2-Oxoglutarate + CO2 + NADPH + H+ (R00267, EC 1.1.1.42). Catalysed by isocitrate dehydrogenase: icd.

Ornithine biosynthesis, mediated by LysW, glutamate => ornithine (module M00763, complete in this genome):
(1) L-Glutamate => LysW-L-glutamate. L-Glutamate + alpha-Aminoadipate carrier protein LysW + ATP <=> LysW-L-glutamate + ADP + Orthophosphate (R10929, EC 6.3.2.60). Catalysed by glutamate---[amino group carrier protein] ligase: lysX (M0R88_06110).
(2) LysW-L-glutamate => LysW-L-glutamyl 5-phosphate. LysW-L-glutamate + ATP <=> LysW-L-glutamyl 5-phosphate + ADP (R10930, EC 2.7.2.19). Catalysed by [amino group carrier protein]-L-2-aminoadipate/L-glutamate 6-kinase: M0R88_06120.
(3) LysW-L-glutamyl 5-phosphate => LysW-L-glutamate 5-semialdehyde. LysW-L-glutamyl 5-phosphate + NADPH + H+ <=> LysW-L-glutamate 5-semialdehyde + NADP+ + Orthophosphate (R10931, EC 1.2.1.106). Catalysed by [amino group carrier protein]-6-phospho-L-2-aminoadipate/5-phospho-L-glutamate reductase: argC (M0R88_06115).
(4) LysW-L-glutamate 5-semialdehyde => LysW-L-ornithine. LysW-L-glutamate 5-semialdehyde + L-Glutamate <=> LysW-L-ornithine + 2-Oxoglutarate (R10932, EC 2.6.1.-). Catalysed by [amino-group carrier protein]-gamma-(L-lysyl/L-ornithyl)-L-glutamate aminotransferase: M0R88_06125.
(5) LysW-L-ornithine => L-Ornithine. LysW-L-ornithine + H2O <=> L-Ornithine + alpha-Aminoadipate carrier protein LysW (R10933, EC 3.5.1.132). Catalysed by [amino group carrier protein]-lysine/ornithine hydrolase: M0R88_06130.

Isoleucine biosynthesis, pyruvate => 2-oxobutanoate (module M00535, complete in this genome):
(1) Pyruvate => (R)-2-Methylmalate. Acetyl-CoA + Pyruvate + H2O <=> (R)-2-Methylmalate + CoA (R07399, EC 2.3.3.21). Catalysed by (R)-citramalate synthase: M0R88_10740.
(2) (R)-2-Methylmalate => 2-Methylmaleate. (R)-2-Methylmalate <=> 2-Methylmaleate + H2O (R03896, EC 4.2.1.35). Catalysed by 3-isopropylmalate/(R)-2-methylmalate dehydratase large subunit: leuC (M0R88_17255); 3-isopropylmalate/(R)-2-methylmalate dehydratase small subunit: leuD (M0R88_17250).
(3) 2-Methylmaleate => D-erythro-3-Methylmalate. 2-Methylmaleate + H2O <=> D-erythro-3-Methylmalate (R03898, EC 4.2.1.35). Catalysed by 3-isopropylmalate/(R)-2-methylmalate dehydratase large subunit: leuC; 3-isopropylmalate/(R)-2-methylmalate dehydratase small subunit: leuD.
(4) D-erythro-3-Methylmalate => 2-Oxobutanoate. 2-Oxobutanoate + CO2 + NADH + H+ <=> D-erythro-3-Methylmalate + NAD+ (R00994, EC 1.1.1.85). Catalysed by 3-isopropylmalate dehydrogenase: M0R88_17245.

Leucine biosynthesis, 2-oxoisovalerate => 2-oxoisocaproate (module M00432, complete in this genome):
(1) 3-Methyl-2-oxobutanoic acid + Acetyl-CoA => alpha-Isopropylmalate. alpha-Isopropylmalate + CoA <=> Acetyl-CoA + 3-Methyl-2-oxobutanoic acid + H2O (R01213, EC 2.3.3.13). Catalysed by 2-isopropylmalate synthase: M0R88_17280.
(2) alpha-Isopropylmalate => (2R,3S)-3-Isopropylmalate. alpha-Isopropylmalate <=> 2-Isopropylmaleate + H2O (R03968, EC 4.2.1.33). Catalysed by 3-isopropylmalate/(R)-2-methylmalate dehydratase large subunit: leuC; 3-isopropylmalate/(R)-2-methylmalate dehydratase small subunit: leuD. Then: (2R,3S)-3-Isopropylmalate <=> 2-Isopropylmaleate + H2O (R04001, EC 4.2.1.33). Catalysed by 3-isopropylmalate/(R)-2-methylmalate dehydratase large subunit: leuC; 3-isopropylmalate/(R)-2-methylmalate dehydratase small subunit: leuD.
(3) (2R,3S)-3-Isopropylmalate => 4-Methyl-2-oxopentanoate. (2R,3S)-3-Isopropylmalate + NAD+ <=> (2S)-2-Isopropyl-3-oxosuccinate + NADH + H+ (R04426, EC 1.1.1.85). Catalysed by 3-isopropylmalate dehydrogenase: M0R88_17245. Then: 4-Methyl-2-oxopentanoate + CO2 <=> (2S)-2-Isopropyl-3-oxosuccinate (R01652). Non-enzymatic.

Lysine biosynthesis, mediated by LysW, 2-aminoadipate => lysine (module M00031, partly present):
(1) L-2-Aminoadipate => LysW-gamma-L-alpha-aminoadipate. Reaction R09775. No gene is listed for this step.
(2) LysW-gamma-L-alpha-aminoadipate => LysW-gamma-L-alpha-aminoadipyl 6-phosphate. LysW-gamma-L-alpha-aminoadipate + ATP <=> LysW-gamma-L-alpha-aminoadipyl 6-phosphate + ADP (R09776, EC 2.7.2.17). Catalysed by [amino group carrier protein]-L-2-aminoadipate/L-glutamate 6-kinase: M0R88_06120.
(3) LysW-gamma-L-alpha-aminoadipyl 6-phosphate => LysW-gamma-L-alpha-aminoadipate 6-semialdehyde. LysW-gamma-L-alpha-aminoadipyl 6-phosphate + NADPH + H+ <=> LysW-gamma-L-alpha-aminoadipate 6-semialdehyde + NADP+ + Orthophosphate (R09777, EC 1.2.1.103). Catalysed by [amino group carrier protein]-6-phospho-L-2-aminoadipate/5-phospho-L-glutamate reductase: argC.
(4) LysW-gamma-L-alpha-aminoadipate 6-semialdehyde => LysW-gamma-L-lysine. LysW-gamma-L-alpha-aminoadipate 6-semialdehyde + L-Glutamate <=> LysW-gamma-L-lysine + 2-Oxoglutarate (R09778, EC 2.6.1.118). Catalysed by [amino-group carrier protein]-gamma-(L-lysyl/L-ornithyl)-L-glutamate aminotransferase: M0R88_06125.
(5) LysW-gamma-L-lysine => L-Lysine. LysW-gamma-L-lysine + H2O <=> L-Lysine + alpha-Aminoadipate carrier protein LysW (R09779, EC 3.5.1.130). Catalysed by [amino group carrier protein]-lysine/ornithine hydrolase: M0R88_06130.

Further reactions:
* N-Acetylornithine => L-Ornithine. N-Acetylornithine + H2O <=> Acetate + L-Ornithine (R00669, EC 3.5.1.16). Catalysed by acetylornithine deacetylase: M0R88_08840, M0R88_09840.
* L-Aspartate => 4-Phospho-L-aspartate. ATP + L-Aspartate <=> ADP + 4-Phospho-L-aspartate (R00480, EC 2.7.2.4). Catalysed by aspartate kinase: M0R88_06810.
* 4-Phospho-L-aspartate => L-Aspartate 4-semialdehyde. L-Aspartate 4-semialdehyde + Orthophosphate + NADP+ <=> 4-Phospho-L-aspartate + NADPH + H+ (R02291, EC 1.2.1.11). Catalysed by aspartate-semialdehyde dehydrogenase: asd (M0R88_00390).
* Links 2-Oxoglutarate + L-Phenylalanine and L-Glutamate + Phenylpyruvate. L-Phenylalanine + 2-Oxoglutarate <=> Phenylpyruvate + L-Glutamate (R00694, EC 2.6.1.1). Catalysed by aspartate aminotransferase: M0R88_13800, M0R88_15230, M0R88_16750.
* Links 2-Oxoglutarate + L-Tyrosine and L-Glutamate + 3-(4-Hydroxyphenyl)pyruvate. L-Tyrosine + 2-Oxoglutarate <=> 3-(4-Hydroxyphenyl)pyruvate + L-Glutamate (R00734, EC 2.6.1.1). Catalysed by aspartate aminotransferase: M0R88_13800, M0R88_15230, M0R88_16750.
* 2-Oxoglutarate => Succinyl-CoA. 2 Reduced ferredoxin + Succinyl-CoA + CO2 + 2 H+ <=> 2 Oxidized ferredoxin + 2-Oxoglutarate + CoA (R01197, EC 1.2.7.11, 1.2.7.3). Catalysed by 2-oxoglutarate/2-oxoacid ferredoxin oxidoreductase subunit alpha: M0R88_11375; 2-oxoglutarate/2-oxoacid ferredoxin oxidoreductase subunit beta: M0R88_11380.
* 2-Oxoglutarate => Succinyl-CoA. 2-Oxoglutarate + CoA + NAD+ <=> Succinyl-CoA + CO2 + NADH + H+ (R08549, EC 1.2.1.105). Catalysed by dihydrolipoyl dehydrogenase: lpdA (M0R88_06975).
* 2-Oxoadipate => Glutaryl-CoA. 2-Oxoadipate + CoA + NAD+ <=> Glutaryl-CoA + CO2 + NADH + H+ (R01933, EC 1.2.1.-). Catalysed by dihydrolipoyl dehydrogenase: lpdA.
* Pyruvate => Acetyl-CoA. Pyruvate + CoA + NAD+ <=> Acetyl-CoA + CO2 + NADH + H+ (R00209, EC 1.2.1.104). Catalysed by pyruvate dehydrogenase E1 component subunit alpha: M0R88_02465, pdhA (M0R88_06950), pdhA (M0R88_13385); pyruvate dehydrogenase E1 component subunit beta: M0R88_06955; dihydrolipoyl dehydrogenase: lpdA; pyruvate dehydrogenase E2 component (dihydrolipoyllysine-residue acetyltransferase): M0R88_06960.
* Pyruvate => Acetyl-CoA. 2 Reduced ferredoxin + Acetyl-CoA + CO2 + 2 H+ <=> 2 Oxidized ferredoxin + Pyruvate + CoA (R01196, EC 1.2.7.1, 1.2.7.11). Catalysed by pyruvate ferredoxin oxidoreductase alpha subunit: M0R88_13510; pyruvate ferredoxin oxidoreductase beta subunit: M0R88_13505; 2-oxoglutarate/2-oxoacid ferredoxin oxidoreductase subunit alpha: M0R88_11375; 2-oxoglutarate/2-oxoacid ferredoxin oxidoreductase subunit beta: M0R88_11380.
* 3-Methyl-2-oxobutanoic acid => 2-Methylpropanoyl-CoA. 3-Methyl-2-oxobutanoic acid + CoA + NAD+ <=> 2-Methylpropanoyl-CoA + CO2 + NADH + H+ (R01210, EC 1.2.1.25). Catalysed by dihydrolipoyl dehydrogenase: lpdA.
* 2-Oxobutanoate => Propanoyl-CoA. 2 Oxidized ferredoxin + 2-Oxobutanoate + CoA <=> 2 Reduced ferredoxin + Propanoyl-CoA + CO2 + 2 H+ (R01199, EC 1.2.7.1). Catalysed by pyruvate ferredoxin oxidoreductase alpha subunit: M0R88_13510; pyruvate ferredoxin oxidoreductase beta subunit: M0R88_13505.
* 2-Oxobutanoate <=> (S)-2-Aminobutanoate. (S)-2-Aminobutanoate + 2-Oxoglutarate <=> 2-Oxobutanoate + L-Glutamate (R10991, EC 2.6.1.42). Catalysed by branched-chain amino acid aminotransferase: M0R88_07215, M0R88_11285.
* (S)-3-Methyl-2-oxopentanoic acid => (S)-2-Methylbutanoyl-CoA. (S)-3-Methyl-2-oxopentanoic acid + CoA + NAD+ <=> (S)-2-Methylbutanoyl-CoA + CO2 + NADH + H+ (R03171, EC 1.2.1.25). Catalysed by dihydrolipoyl dehydrogenase: lpdA.
* Oxaloacetate <=> L-Aspartate. L-Aspartate + 2-Oxoglutarate <=> Oxaloacetate + L-Glutamate (R00355, EC 2.6.1.1). Catalysed by aspartate aminotransferase: M0R88_13800, M0R88_15230, M0R88_16750.
* alpha-Isopropylmalate => (2R,3S)-3-Isopropylmalate. (2R,3S)-3-Isopropylmalate <=> alpha-Isopropylmalate (R10170, EC 4.2.1.33). Catalysed by 3-isopropylmalate/(R)-2-methylmalate dehydratase large subunit: leuC; 3-isopropylmalate/(R)-2-methylmalate dehydratase small subunit: leuD.
* (2R,3S)-3-Isopropylmalate => 4-Methyl-2-oxopentanoate. (2R,3S)-3-Isopropylmalate + NAD+ <=> 4-Methyl-2-oxopentanoate + CO2 + NADH + H+ (R10052, EC 1.1.1.85). Catalysed by 3-isopropylmalate dehydrogenase: M0R88_17245.
* 4-Methyl-2-oxopentanoate <=> L-Leucine. L-Leucine + 2-Oxoglutarate <=> 4-Methyl-2-oxopentanoate + L-Glutamate (R01090, EC 2.6.1.42). Catalysed by branched-chain amino acid aminotransferase: M0R88_07215, M0R88_11285.
* 4-Methyl-2-oxopentanoate => 3-Methylbutanoyl-CoA. 4-Methyl-2-oxopentanoate + CoA + NAD+ <=> 3-Methylbutanoyl-CoA + CO2 + NADH + H+ (R01651, EC 1.2.1.25). Catalysed by dihydrolipoyl dehydrogenase: lpdA.
* L-Alanine <=> Pyruvate. L-Alanine + Glyoxylate <=> Pyruvate + Glycine (R00369, EC 2.6.1.44). Catalysed by alanine-glyoxylate transaminase / serine-glyoxylate transaminase / serine-pyruvate transaminase: M0R88_17835.
* 2-(2'-Methylthio)ethylmalic acid <=> 3-(2'-Methylthio)ethylmalic acid (R08620, EC 4.2.1.170). Catalysed by 3-isopropylmalate/(R)-2-methylmalate dehydratase large subunit: leuC.
* Links 2-Oxo-5-methylthiopentanoic acid and Homomethionine. 2-Oxo-5-methylthiopentanoic acid + L-Amino acid <=> Homomethionine + 2-Oxo acid (R08622, EC 2.6.1.-). Catalysed by branched-chain amino acid aminotransferase: M0R88_07215, M0R88_11285.
* 2-(3'-Methylthio)propylmalic acid <=> 3-(3'-Methylthio)propylmalic acid (R08624, EC 4.2.1.170). Catalysed by 3-isopropylmalate/(R)-2-methylmalate dehydratase large subunit: leuC.
* Links 2-Oxo-6-methylthiohexanoic acid and Dihomomethionine. 2-Oxo-6-methylthiohexanoic acid + L-Amino acid <=> Dihomomethionine + 2-Oxo acid (R08626, EC 2.6.1.-). Catalysed by branched-chain amino acid aminotransferase: M0R88_07215, M0R88_11285.
* 2-(4'-Methylthio)butylmalic acid <=> 3-(4'-Methylthio)butylmalic acid (R08628, EC 4.2.1.170). Catalysed by 3-isopropylmalate/(R)-2-methylmalate dehydratase large subunit: leuC.
* 2-(5'-Methylthio)pentylmalic acid <=> 3-(5'-Methylthio)pentylmalic acid (R08634, EC 4.2.1.170). Catalysed by 3-isopropylmalate/(R)-2-methylmalate dehydratase large subunit: leuC.
* 2-(6'-Methylthio)hexylmalic acid <=> 3-(6'-Methylthio)hexylmalic acid (R08641, EC 4.2.1.170). Catalysed by 3-isopropylmalate/(R)-2-methylmalate dehydratase large subunit: leuC.
* 2-(7'-Methylthio)heptylmalic acid <=> 3-(7'-Methylthio)heptylmalic acid (R08645, EC 4.2.1.170). Catalysed by 3-isopropylmalate/(R)-2-methylmalate dehydratase large subunit: leuC.

Modules complete in this genome:
* Valine/isoleucine biosynthesis, pyruvate => valine / 2-oxobutanoate => isoleucine (M00019)
* Citrate cycle, first carbon oxidation, oxaloacetate => 2-oxoglutarate (M00010)
* Citrate cycle, second carbon oxidation, 2-oxoglutarate => oxaloacetate (M00011)
* Ornithine biosynthesis, mediated by LysW, glutamate => ornithine (M00763)
* Isoleucine biosynthesis, pyruvate => 2-oxobutanoate (M00535)
* Leucine biosynthesis, 2-oxoisovalerate => 2-oxoisocaproate (M00432)
* Pyruvate oxidation, pyruvate => acetyl-CoA (M00307)

Related pathways:
* Citrate cycle (TCA cycle); Arginine biosynthesis; Alanine, aspartate and glutamate metabolism; Glycine, serine and threonine metabolism; Cysteine and methionine metabolism; Valine, leucine and isoleucine biosynthesis; Lysine biosynthesis; Lysine degradation; Pyruvate metabolism; Propanoate metabolism; Methane metabolism
